# De Novo Triacylglycerol Biosynthesis TG(i-22:0/19:0/i-24:0) (SMP0148902)

Organism: Mus musculus
Category: Metabolite Pathway / Metabolic

## Reactions among these elements
1. Dihydroxyacetone phosphate + NADH => Glycerol 3-phosphate + NAD; catalysed by Glycerol-3-phosphate dehydrogenase [NAD(+)], cytoplasmic (Gpd1)
2. Isodocosanoyl-CoA + Glycerol 3-phosphate => Coenzyme A + LysoPA(i-22:0/0:0); catalysed by Glycerol-3-phosphate acyltransferase (Gpam)
3. LysoPA(i-22:0/0:0) + Nonadecanoyl-CoA => Coenzyme A + PA(i-22:0/19:0); catalysed by 1-Acyl-sn-glycerol-3-phosphate acyltransferase
4. PA(i-22:0/19:0) + Water => DG(i-22:0/19:0/0:0) + Phosphate; catalysed by Phosphatidate phosphatase
5. DG(i-22:0/19:0/0:0) + Isotetracosanoyl-CoA => TG(i-22:0/19:0/i-24:0) + Coenzyme A; catalysed by Diacylglycerol O-acyltransferase

## Proteins
Glycerol-3-phosphate dehydrogenase [NAD(+)], cytoplasmic (Gpd1, P13707)

## Metabolites
Coenzyme A; DG(i-22:0/19:0/0:0); Dihydroxyacetone phosphate; Glycerol 3-phosphate; Hydrogen Ion; Isodocosanoyl-CoA; Isotetracosanoyl-CoA; LysoPA(i-22:0/0:0); NAD; NADH; Nonadecanoyl-CoA; PA(i-22:0/19:0); Phosphate; TG(i-22:0/19:0/i-24:0); Water

## Summary
A triglyceride (TG, triacylglycerol, TAG, or triacylglyceride) is an ester derived from glycerol and three fatty acids. Triglycerides are the main constituents of body fat in humans and other animals, as well as vegetable fat. They are also present in the blood to enable the bidirectional transference of adipose fat and blood glucose from the liver, and are a major component of human skin oils. (Wikipedia) De novo biosynthesis of triglycerides is also known as the phosphatidic acid pathway, and it is mainly associated with the liver and adipose tissue. All membrane-localized enzymes are coloured dark green in the image. First, dihydroxyacetone phosphate (or glycerone phosphate) from glycolysis is used by the cytosolic enzyme glycerol-3-phosphate dehydrogenase [NAD(+)] to synthesize sn-glycerol 3-phosphate. Second, the mitochondrial outer membrane enzyme glycerol-3-phosphate acyltransferase esterifies an acyl-group to the sn-1 position of sn-glycerol 3-phosphate to form 1-acyl-sn-glycerol 3-phosphate (lysophosphatidic acid or LPA). The next three steps are localized to the endoplasmic reticulum membrane. The enzyme 1-acyl-sn-glycerol-3-phosphate acyltransferase converts LPA into phosphatidic acid (1,2-diacyl-sn-glycerol 3-phosphate) by esterifying an acyl-group to the sn-2 position of the glycerol backbone. Next, magnesium-dependent phosphatidate phosphatase catalyzes the conversion of phosphatidic acid into diacylglycerol. Last, the enzyme diacylglycerol O-acyltransferase synthesizes triacylglycerol from diacylglycerol and a fatty acyl-CoA.

## References
PMID 3027100, PMID 3755721, PMID 3015943, PMID 1721057, PMID 16682971, PMID 16141072, PMID 9299423, PMID 14656967, PMID 15367102, PMID 11792863, PMID 11138012, PMID 9789033